bin5.fa_assembly.RAST.mdl (vicru93/Community-scale-metabolic-modelling-in-AD), a genome-scale metabolic model of an organism or community that the file does not name: subsystems with one or two reactions
The model file names no subsystems; reactions are grouped by the subsystem or pathway that their identifiers have in BiGG, VMH, KEGG or MetaCyc, so a group may be only a fragment of its pathway.

1. aminopeptidase, EC 3.4.13.18
   H2O + gly-asp-L ⇌ Glycine + L-Aspartate  (cytosol)
   Genes: (bin5.fa_assembly.RAST.CDS.458_mRNA and bin5.fa_assembly.RAST.CDS.458) or (bin5.fa_assembly.RAST.CDS.83_mRNA and bin5.fa_assembly.RAST.CDS.83 and bin5.fa_assembly.RAST.CDS.529_mRNA and bin5.fa_assembly.RAST.CDS.529) or (bin5.fa_assembly.RAST.CDS.1440 and bin5.fa_assembly.RAST.CDS.1440_mRNA)
2. methionyl aminopeptidase
   H2O + gly-glu-L ⇌ L-Glutamate + Glycine  (cytosol)
   Genes: (bin5.fa_assembly.RAST.CDS.458_mRNA and bin5.fa_assembly.RAST.CDS.458) or (bin5.fa_assembly.RAST.CDS.83_mRNA and bin5.fa_assembly.RAST.CDS.83 and bin5.fa_assembly.RAST.CDS.529_mRNA and bin5.fa_assembly.RAST.CDS.529) or (bin5.fa_assembly.RAST.CDS.1440 and bin5.fa_assembly.RAST.CDS.1440_mRNA)
Subsystem: Amino Acid Metabolism

1. UDP-glucose:NAD+ 6-oxidoreductase, EC 1.1.1.22
   H2O + 2 NAD + UDP-glucose ⇌ 2 NADH + 3 H+ + UDPglucuronate  (cytosol)
   Genes: bin5.fa_assembly.RAST.CDS.298 and bin5.fa_assembly.RAST.CDS.145 and bin5.fa_assembly.RAST.CDS.145_mRNA and bin5.fa_assembly.RAST.CDS.298_mRNA
2. ATP:D-xylulose 5-phosphotransferase, EC 2.7.1.17
   ATP + D-Lyxulose → ADP + H+ + D-Xylulose5-phosphate  (cytosol)
   Genes: bin5.fa_assembly.RAST.CDS.1833_mRNA and bin5.fa_assembly.RAST.CDS.1833 and bin5.fa_assembly.RAST.CDS.1589 and bin5.fa_assembly.RAST.CDS.1589_mRNA
Subsystem: Pentose and glucuronate interconversions

1. diphosphate phosphohydrolase, EC 3.6.1.1
   H2O + PPi → 2 Phosphate + H+  (cytosol)
   Genes: bin5.fa_assembly.RAST.CDS.902 and bin5.fa_assembly.RAST.CDS.902_mRNA
Subsystem: (aminomethyl)phosphonate degradation

1. murein D,D-endopeptidase (murein4px4p) (periplasm)
   H2O + two disacharide linked murein units, tetrapeptide corsslinked tetrapeptide (A2pm->D-ala) (middle of chain) ⇌ two linked disacharide tetrapeptide murein units (uncrosslinked, middle of chain)  (cytosol)
   Genes: bin5.fa_assembly.RAST.CDS.1444_mRNA and bin5.fa_assembly.RAST.CDS.1444
2. murein D,D-endopeptidase (murein4px4px4p) (periplasm)
   H2O + three disacharide linked murein units (tetrapeptide crosslinked tetrapeptide (A2pm->D-ala) & tetrapeptide corsslinked tetrapeptide (A2pm->D-ala)) (middle of chain) ⇌ three disacharide linked murein units (tetrapeptide crosslinked tetrapeptide (A2pm->D-ala), one uncrosslinked tetrapaptide) (middle of chain)  (cytosol)
   Genes: bin5.fa_assembly.RAST.CDS.1444_mRNA and bin5.fa_assembly.RAST.CDS.1444
Subsystem: Murein Recycling

1. O3-acetyl-L-serine:thiosulfate 2-amino-2-carboxyethyltransferase (reducing, L-cysteine-forming), EC 2.5.1.47, 2.5.1.49
   H2S2O3 + O-Acetyl-L-serine + trdrd → Acetate + H+ + Sulfite + L-Cysteine + trdox  (cytosol)
   Genes: bin5.fa_assembly.RAST.CDS.596 and bin5.fa_assembly.RAST.CDS.288_mRNA and bin5.fa_assembly.RAST.CDS.288 and bin5.fa_assembly.RAST.CDS.596_mRNA
Subsystem: Cysteine Metabolism

1. dihydroorotic acid (menaquinone-8), EC 1.3.3.1
   S-Dihydroorotate + Menaquinone 8 → Orotate + Menaquinol 8  (cytosol)
   Genes: bin5.fa_assembly.RAST.CDS.365 and bin5.fa_assembly.RAST.CDS.365_mRNA
2. guanylate kinase (GMP:dATP)
   H+ + dATP + GMP ⇌ GDP + dADP  (cytosol)
   Genes: bin5.fa_assembly.RAST.CDS.2139_mRNA and bin5.fa_assembly.RAST.CDS.2139
Subsystem: Purine and Pyrimidine Biosynthesis

1. Acetyl-CoA:acetyl-CoA C-acetyltransferase, EC 2.3.1.9
   2 Acetyl-CoA ⇌ CoA + Acetoacetyl-CoA  (cytosol)
   Genes: (bin5.fa_assembly.RAST.CDS.77 and bin5.fa_assembly.RAST.CDS.562) or (bin5.fa_assembly.RAST.CDS.77 and bin5.fa_assembly.RAST.CDS.562)
2. fatty-acid-CoA thioesterase (octanoate)
   H2O + Octanoyl-CoA → CoA + H+ + octanoate  (cytosol)
Subsystem: Fatty Acid Degradation

1. ATP:L-selenomethione S-adenosyltransferase, EC 2.5.1.6
   H2O + ATP + Selenomethionine → Phosphate + PPi + H+ + Se-Adenosylselenomethionine  (cytosol)
   Genes: bin5.fa_assembly.RAST.CDS.2107_mRNA and bin5.fa_assembly.RAST.CDS.2107
Subsystem: Selenoamino acid metabolism

1. UDP-N-acetyl-D-mannosamine:N-acetyl-beta-D-glucosaminyldiphosphoundecaprenol beta-1,4-N-acetylmannosaminyltransferase, EC 2.4.1.187
   UDP-N-acetyl-D-mannosamine + Undecaprenyl diphospho N-acetyl-glucosamine ⇌ UDP + N-Acetyl-beta-D-mannosaminyl-1,4-N-acetyl-D- glucosaminyldiphosphoundecaprenol  (cytosol)
   Genes: bin5.fa_assembly.RAST.CDS.1447 and bin5.fa_assembly.RAST.CDS.1447_mRNA
Subsystem: poly(ribitol phosphate) wall teichoic acid biosynthesis I (B. subtilis)

1. (5-Glutamyl)-peptide:amino-acid 5-glutamyltransferase, EC 2.3.2.2
   L-Glutamate + L-3-Cyanoalanine ⇌ H2O + gamma-Glutamyl-beta-cyanoalanine  (cytosol)
   Genes: bin5.fa_assembly.RAST.CDS.1641
Subsystem: Cyanoamino acid metabolism

1. L-Aspartate-4-semialdehyde hydro-lyase (adding pyruvate and cyclizing), EC 4.2.1.52
   Pyruvate + L-Aspartate4-semialdehyde → 2 H2O + H+ + Dihydrodipicolinate  (cytosol)
   Genes: bin5.fa_assembly.RAST.CDS.2289 and bin5.fa_assembly.RAST.CDS.2289_mRNA
Subsystem: L-lysine biosynthesis I

1. 2,5-Dihydro-5-oxofuran-2-acetate lyase (decyclizing), EC 5.5.1.1
   Muconolactone ⇌ H+ + cis,cis-Muconate  (cytosol)
   Genes: bin5.fa_assembly.RAST.CDS.1196_mRNA and bin5.fa_assembly.RAST.CDS.1196
Subsystem: catechol degradation to beta-ketoadipate

1. ATP:riboflavin 5'-phosphotransferase, EC 2.7.1.26
   ATP + Riboflavin ⇌ ADP + FMN + H+  (cytosol)
   Genes: bin5.fa_assembly.RAST.CDS.1618
2. ATP:FMN adenylyltransferase, EC 2.7.7.2
   ATP + FMN → PPi + FAD  (cytosol)
   Genes: bin5.fa_assembly.RAST.CDS.1618
Subsystem: Riboflavin metabolism

1. acetyl-CoA:acetoacetyl-CoA C-acetyltransferase (thioester-hydrolysing, carboxymethyl-forming), EC 4.1.3.5, 2.3.3.10
   H2O + Acetyl-CoA + Acetoacetyl-CoA → CoA + H+ + HMG-CoA  (cytosol)
   Genes: bin5.fa_assembly.RAST.CDS.1162 and bin5.fa_assembly.RAST.CDS.1162_mRNA
Subsystem: Synthesis and degradation of ketone bodies

1. propanoyl-CoA:NADP+ 2-oxidoreductase, EC 1.3.1.-, 1.3.1.84
   NADPH + Acrylyl-CoA ⇌ NADP + Propionyl-CoA  (cytosol)
   Genes: bin5.fa_assembly.RAST.CDS.1963 and bin5.fa_assembly.RAST.CDS.1963_mRNA
2. Succinate:(acceptor) oxidoreductase, EC 1.3.99.1
   FAD + Succinate + H+ → Fumarate + FADH2  (cytosol)
   Genes: bin5.fa_assembly.RAST.CDS.2035_mRNA and bin5.fa_assembly.RAST.CDS.1564_mRNA and bin5.fa_assembly.RAST.CDS.2035 and bin5.fa_assembly.RAST.CDS.1565 and bin5.fa_assembly.RAST.CDS.2034 and bin5.fa_assembly.RAST.CDS.1562_mRNA and bin5.fa_assembly.RAST.CDS.1563_mRNA and bin5.fa_assembly.RAST.CDS.1565_mRNA and bin5.fa_assembly.RAST.CDS.2034_mRNA and bin5.fa_assembly.RAST.CDS.1563 and bin5.fa_assembly.RAST.CDS.1564 and bin5.fa_assembly.RAST.CDS.1562
Subsystem: Carbon fixation pathways in prokaryotes

1. ATP:lipoate adenylyltransferase, EC 2.7.7.63
   ATP + Lipoate → PPi + Lipoyl-AMP  (cytosol)
   Genes: bin5.fa_assembly.RAST.CDS.1070 and bin5.fa_assembly.RAST.CDS.1070_mRNA
2. ATP:lipoate adenylyltransferase, EC 2.7.7.63
   ATP + (R)-Lipoic acid → PPi + Lipoyl-AMP  (cytosol)
   Genes: bin5.fa_assembly.RAST.CDS.1070 and bin5.fa_assembly.RAST.CDS.1070_mRNA
Subsystem: Lipoic acid metabolism

1. murein D,D-carboxypeptidase (murein5p4p) (periplasm), EC 3.4.16.4
   H2O + two linked disacharide pentapeptide and tetrapeptide murein units (uncrosslinked, middle of chain) ⇌ D-Alanine + two linked disacharide tetrapeptide murein units (uncrosslinked, middle of chain)  (cytosol)
   Genes: bin5.fa_assembly.RAST.CDS.1444_mRNA and bin5.fa_assembly.RAST.CDS.1444
2. murein D,D-carboxypeptidase (murein5px4p) (periplasm), EC 3.4.16.4
   H2O + two disacharide linked murein units, pentapeptide crosslinked tetrapeptide (A2pm->D-ala) (middle of chain) ⇌ D-Alanine + two disacharide linked murein units, tetrapeptide corsslinked tetrapeptide (A2pm->D-ala) (middle of chain)  (cytosol)
   Genes: bin5.fa_assembly.RAST.CDS.1444_mRNA and bin5.fa_assembly.RAST.CDS.1444
Subsystem: Murein Biosynthesis

1. Biotin:CoA ligase (AMP-forming), EC 6.2.1.11, 6.3.4.9, 6.3.4.10, 6.3.4.11, 6.3.4.15
   ATP + BIOT → PPi + Biotinyl-5-AMP  (cytosol)
   Genes: bin5.fa_assembly.RAST.CDS.1326
2. Biotinyl-5'-AMP:apo-[carboxylase] ligase (AMP-forming), EC 6.3.4.15, 6.3.4.11, 6.3.4.10, 6.3.4.9
   Biotinyl-5-AMP + Apo-[carboxylase] ⇌ AMP + H+ + Holo-[carboxylase]  (cytosol)
   Genes: bin5.fa_assembly.RAST.CDS.1326
Subsystem: Biotin metabolism

1. Superoxide:superoxide oxidoreductase, EC 1.15.1.1
   O2 + H2O2 → 2 H+ + 2 O2-  (cytosol)
   Genes: bin5.fa_assembly.RAST.CDS.711 and bin5.fa_assembly.RAST.CDS.711_mRNA
Subsystem: superoxide radicals degradation

1. 4-Carboxymethylbut-3-en-4-olide enol-lactonohydrolase, EC 3.1.1.24
   H2O + 3-oxoadipate-enol-lactone → H+ + 3-Oxoadipate  (cytosol)
   Genes: bin5.fa_assembly.RAST.CDS.1852_mRNA and bin5.fa_assembly.RAST.CDS.1852
2. Succinyl-CoA:3-oxoadipate CoA-transferase, EC 2.8.3.6
   5 H+ + Succinyl-CoA + 3-Oxoadipate ⇌ Succinate + 3-Oxoadipyl-CoA  (cytosol)
   Genes: bin5.fa_assembly.RAST.CDS.1766 and bin5.fa_assembly.RAST.CDS.1767_mRNA and bin5.fa_assembly.RAST.CDS.1766_mRNA and bin5.fa_assembly.RAST.CDS.1767
Subsystem: Benzoate degradation

1. Choline sulfate sulfohydrolase, EC 3.1.6.6
   H2O + Choline sulfate → Sulfate + H+ + Choline  (cytosol)
   Genes: bin5.fa_assembly.RAST.CDS.687 and bin5.fa_assembly.RAST.CDS.687_mRNA
Subsystem: choline-O-sulfate degradation

1. L-Lysine 2,3-aminomutase, EC 5.4.3.2
   L-Lysine ⇌ L-beta-Lysine  (cytosol)
   Genes: bin5.fa_assembly.RAST.CDS.1775_mRNA and bin5.fa_assembly.RAST.CDS.1775
2. 6-Amino-2-oxohexanoate cyclation
   2-Oxo-6-aminocaproate → H2O + H+ + delta1-Piperideine-2-carboxylate  (cytosol)
Subsystem: Lysine degradation

1. NADH dehydrogenase (ubiquinone-8 & 3.5 protons), EC 1.6.5.3
   NADH [cytosol] + 4.5 H+ [cytosol] + Ubiquinone-8 [cytosol] → NAD [cytosol] + 3.5 H+ [extracellular space] + Ubiquinol-8 [cytosol]
   Genes: bin5.fa_assembly.RAST.CDS.236_mRNA and bin5.fa_assembly.RAST.CDS.237 and bin5.fa_assembly.RAST.CDS.1547_mRNA and bin5.fa_assembly.RAST.CDS.232_mRNA and bin5.fa_assembly.RAST.CDS.234 and bin5.fa_assembly.RAST.CDS.1544_mRNA and bin5.fa_assembly.RAST.CDS.1102 and bin5.fa_assembly.RAST.CDS.1544 and bin5.fa_assembly.RAST.CDS.238_mRNA and bin5.fa_assembly.RAST.CDS.961_mRNA and bin5.fa_assembly.RAST.CDS.962 and bin5.fa_assembly.RAST.CDS.231_mRNA and bin5.fa_assembly.RAST.CDS.234_mRNA and bin5.fa_assembly.RAST.CDS.235 and bin5.fa_assembly.RAST.CDS.962_mRNA and bin5.fa_assembly.RAST.CDS.232 and bin5.fa_assembly.RAST.CDS.1103 and bin5.fa_assembly.RAST.CDS.1103_mRNA and bin5.fa_assembly.RAST.CDS.1545 and bin5.fa_assembly.RAST.CDS.959_mRNA and bin5.fa_assembly.RAST.CDS.2027_mRNA and bin5.fa_assembly.RAST.CDS.958 and bin5.fa_assembly.RAST.CDS.960 and bin5.fa_assembly.RAST.CDS.959 and bin5.fa_assembly.RAST.CDS.1545_mRNA and bin5.fa_assembly.RAST.CDS.1546_mRNA and bin5.fa_assembly.RAST.CDS.231 and bin5.fa_assembly.RAST.CDS.230_mRNA and bin5.fa_assembly.RAST.CDS.238 and bin5.fa_assembly.RAST.CDS.1101_mRNA and bin5.fa_assembly.RAST.CDS.237_mRNA and bin5.fa_assembly.RAST.CDS.1102_mRNA and bin5.fa_assembly.RAST.CDS.2027 and bin5.fa_assembly.RAST.CDS.233 and bin5.fa_assembly.RAST.CDS.1547 and bin5.fa_assembly.RAST.CDS.236 and bin5.fa_assembly.RAST.CDS.1546 and bin5.fa_assembly.RAST.CDS.958_mRNA and bin5.fa_assembly.RAST.CDS.235_mRNA and bin5.fa_assembly.RAST.CDS.230 and bin5.fa_assembly.RAST.CDS.961 and bin5.fa_assembly.RAST.CDS.233_mRNA and bin5.fa_assembly.RAST.CDS.1101 and bin5.fa_assembly.RAST.CDS.960_mRNA
Subsystem: Oxidoreduction of electron transfer metabolites

1. Farnesyl diphosphate:Isopentenyl diphosphate farnesyl cistransferase, EC 2.5.1.-
   Isopentenyldiphosphate + Farnesyldiphosphate → PPi + H+ + trans,trans,cis-Geranylgeranyl diphosphate  (cytosol)
   Genes: bin5.fa_assembly.RAST.CDS.1035 and bin5.fa_assembly.RAST.CDS.1035_mRNA
Subsystem: rubber biosynthesis

1. L-tryptophan indole-lyase (deaminating; pyruvate-forming), EC 4.1.99.1
   H2O + L-Tryptophan → NH3 + Pyruvate + indol  (cytosol)
   Genes: bin5.fa_assembly.RAST.CDS.1205_mRNA and bin5.fa_assembly.RAST.CDS.1205
2. rxn02989
   2-Amino-3-carboxymuconate semialdehyde → H2O + Quinolinate  (cytosol)
Subsystem: Tryptophan metabolism

1. 3-phospho-D-glycerate carboxy-lyase (dimerizing; D-ribulose-1,5-bisphosphate-forming), EC 4.1.1.39
   H2O + CO2 + D-Ribulose 1,5-bisphosphate ⇌ 2 H+ + 2 3-Phosphoglycerate  (cytosol)
   Genes: bin5.fa_assembly.RAST.CDS.64_mRNA and bin5.fa_assembly.RAST.CDS.64
Subsystem: Carbon fixation in photosynthetic organisms

1. UDP-N-acetylmuramate:L-alanine ligase (ADP-forming), EC 6.3.2.8
   ATP + L-Alanine + UDP-MurNAc → ADP + Phosphate + H+ + UDP-N-acetylmuramoyl-L-alanine  (cytosol)
   Genes: bin5.fa_assembly.RAST.CDS.2021 and bin5.fa_assembly.RAST.CDS.2021_mRNA
2. UDP-N-acetylmuramoyl-L-alanine:D-glutamate ligase(ADP-forming), EC 6.3.2.9
   ATP + D-Glutamate + UDP-N-acetylmuramoyl-L-alanine → ADP + Phosphate + H+ + UDP-N-acetylmuramoyl-L-alanyl-D-glutamate  (cytosol)
   Genes: bin5.fa_assembly.RAST.CDS.2022 and bin5.fa_assembly.RAST.CDS.2022_mRNA
Subsystem: D-Glutamine and D-glutamate metabolism

1. fatty-acid--CoA ligase (hexadecenoate), peroxisomal
   ATP + CoA + hexadecenoate → PPi + AMP + Hexadecenoyl-CoA  (cytosol)
   Genes: bin5.fa_assembly.RAST.CDS.765 and bin5.fa_assembly.RAST.CDS.765_mRNA
2. fatty-acid--CoA ligase (octadecenoate)
   ATP + CoA + octadecenoate → PPi + AMP + Octadecenoyl-CoA  (cytosol)
   Genes: bin5.fa_assembly.RAST.CDS.765 and bin5.fa_assembly.RAST.CDS.765_mRNA
Subsystem: Fatty acid activation

1. glutathione gamma-glutamylaminopeptidase, EC 3.4.19.13, 2.3.2.2
   H2O + GSH ⇌ L-Glutamate + Cys-Gly  (cytosol)
   Genes: bin5.fa_assembly.RAST.CDS.1641
2. L-cysteinylglycine dipeptidase, EC 3.4.13.-, 3.4.11.1, 3.4.11.23, 3.4.11.2, 3.4.13.18
   H2O + Cys-Gly ⇌ Glycine + L-Cysteine  (cytosol)
   Genes: (bin5.fa_assembly.RAST.CDS.458_mRNA and bin5.fa_assembly.RAST.CDS.458) or (bin5.fa_assembly.RAST.CDS.83_mRNA and bin5.fa_assembly.RAST.CDS.83 and bin5.fa_assembly.RAST.CDS.529_mRNA and bin5.fa_assembly.RAST.CDS.529)
Subsystem: Glutathione metabolism

1. rxn11040, EC 1.1.1.44, 1.1.1.343
   NAD + 6-Phospho-D-gluconate → NADH + CO2 + D-Ribulose5-phosphate  (cytosol)
   Genes: bin5.fa_assembly.RAST.CDS.440 and bin5.fa_assembly.RAST.CDS.440_mRNA
Subsystem: heterolactic fermentation

1. 4-fumarylacetoacetate fumarylhydrolase, EC 3.7.1.2
   H+ + Fumarate + Acetoacetate ⇌ H2O + Fumarylacetoacetate  (cytosol)
   Genes: bin5.fa_assembly.RAST.CDS.1475_mRNA and bin5.fa_assembly.RAST.CDS.1475
Subsystem: Tyrosine metabolism

1. ATP:thiamine diphosphotransferase, EC 2.7.6.2
   ATP + Thiamin → AMP + TPP + H+  (cytosol)
   Genes: bin5.fa_assembly.RAST.CDS.447 and bin5.fa_assembly.RAST.CDS.447_mRNA
2. ATP:thiamin-phosphate phosphotransferase, EC 2.7.4.16
   ATP + H+ + Thiamine phosphate → ADP + TPP  (cytosol)
   Genes: bin5.fa_assembly.RAST.CDS.2296_mRNA and bin5.fa_assembly.RAST.CDS.2296
Subsystem: Thiamine metabolism

1. Acetoacetate:CoA ligase (AMP-forming), EC 6.2.1.16
   ATP + CoA + Acetoacetate → PPi + AMP + H+ + Acetoacetyl-CoA  (cytosol)
   Genes: bin5.fa_assembly.RAST.CDS.765 and bin5.fa_assembly.RAST.CDS.765_mRNA
Subsystem: Butanoate metabolism

1. dihydronicotinamide adenine dinucleotide-coenzyme Q reductase, EC 1.6.5.9, 1.6.5.3, 1.6.5.2
   NADH + H+ + Ubiquinone-8 → NAD + Ubiquinol-8  (cytosol)
   Genes: bin5.fa_assembly.RAST.CDS.972_mRNA and bin5.fa_assembly.RAST.CDS.972
2. fumarate reductase complex (i.e. FRD, involved in anaerobic respiration, repressed in aerobic respiration), EC 1.3.5.1, 1.3.99.1
   Succinate + Ubiquinone-8 → Fumarate + Ubiquinol-8  (cytosol)
   Genes: bin5.fa_assembly.RAST.CDS.2035_mRNA and bin5.fa_assembly.RAST.CDS.1564_mRNA and bin5.fa_assembly.RAST.CDS.2035 and bin5.fa_assembly.RAST.CDS.1562 and bin5.fa_assembly.RAST.CDS.2034 and bin5.fa_assembly.RAST.CDS.1562_mRNA and bin5.fa_assembly.RAST.CDS.1565 and bin5.fa_assembly.RAST.CDS.1565_mRNA and bin5.fa_assembly.RAST.CDS.2034_mRNA and bin5.fa_assembly.RAST.CDS.1563 and bin5.fa_assembly.RAST.CDS.1564 and bin5.fa_assembly.RAST.CDS.1563_mRNA
Subsystem: aerobic respiration I (cytochrome c)

1. 4-hydroxy-2-oxoglutarate glyoxylate-lyase (pyruvate-forming), EC 4.1.3.16, 4.1.3.42
   4-Hydroxy-2-oxoglutarate ⇌ Pyruvate + Glyoxalate  (cytosol)
   Genes: bin5.fa_assembly.RAST.CDS.1132
Subsystem: Glyoxylate and dicarboxylate metabolism

1. acetyl-CoA:acetoin O-acetyltransferase, EC 2.3.1.190
   NAD + CoA + ACTN ⇌ NADH + Acetyl-CoA + H+ + Acetaldehyde  (cytosol)
   Genes: bin5.fa_assembly.RAST.CDS.1093_mRNA and bin5.fa_assembly.RAST.CDS.1092 and bin5.fa_assembly.RAST.CDS.1093 and bin5.fa_assembly.RAST.CDS.1092_mRNA
Subsystem: acetoin degradation

1. adenosine 3',5'-bisphosphate,sulfite:oxidized-thioredoxin oxidoreductase (3'-phosphoadenosine-5'-phosphosulfate -forming), EC 1.8.4.8
   3-phosphoadenylylsulfate + trdrd → Adenosine 3-5-bisphosphate + H+ + Sulfite + trdox  (cytosol)
   Genes: bin5.fa_assembly.RAST.CDS.1981
Subsystem: Sulfur metabolism

1. hydrogen:NADP+ oxidoreductase, EC 1.12.1.3
   NADP + H2 → NADPH + H+  (cytosol)
   Genes: bin5.fa_assembly.RAST.CDS.16 and bin5.fa_assembly.RAST.CDS.16_mRNA
Subsystem: hydrogen oxidation III (anaerobic, NADP)

1. ATP:selenide, water phosphotransferase, EC 2.7.9.3
   H2O + ATP + Selenide → Phosphate + AMP + 2 H+ + Selenophosphate  (cytosol)
   Genes: bin5.fa_assembly.RAST.CDS.1642
Subsystem: Selenocompound metabolism

1. ATP:glycerol 3-phosphotransferase, EC 2.7.1.30
   ATP + Glycerol → ADP + H+ + Glycerol-3-phosphate  (cytosol)
   Genes: bin5.fa_assembly.RAST.CDS.1608_mRNA and bin5.fa_assembly.RAST.CDS.1608
Subsystem: Glycerolipid metabolism

1. acyl-coenzyme A ligase, EC 6.2.1.3
   ATP + CoA + ocdca → PPi + AMP + H+ + strcoa  (cytosol)
   Genes: bin5.fa_assembly.RAST.CDS.765 and bin5.fa_assembly.RAST.CDS.765_mRNA
2. acyl-coenzyme A ligase, EC 6.2.1.3
   ATP + CoA + Myristic acid → PPi + AMP + H+ + Myristoyl-CoA  (cytosol)
   Genes: bin5.fa_assembly.RAST.CDS.765 and bin5.fa_assembly.RAST.CDS.765_mRNA
Subsystem: long-chain fatty acid activation

1. O-Succinyl-L-homoserine succinate-lyase (adding cysteine), EC 2.5.1.48
   Succinate + H+ + Cystathionine ⇌ L-Cysteine + O-Succinyl-L-homoserine  (cytosol)
   Genes: bin5.fa_assembly.RAST.CDS.1566 and bin5.fa_assembly.RAST.CDS.1566_mRNA
Subsystem: Methionine and cysteine metabolism

1. 4-Nitrophenyl phosphate phosphohydrolase, EC 3.1.3.1, 3.1.3.41, 3.1.3.2
   H2O + 4-Nitrophenyl phosphate → Phosphate + PNP  (cytosol)
   Genes: bin5.fa_assembly.RAST.CDS.604 and bin5.fa_assembly.RAST.CDS.2061 and bin5.fa_assembly.RAST.CDS.604_mRNA and bin5.fa_assembly.RAST.CDS.2061_mRNA
Subsystem: Aminobenzoate degradation

1. (S)-dihydroorotate:quinone oxidoreductase, EC 1.3.3.1, 1.3.5.2
   S-Dihydroorotate + Ubiquinone-8 → Orotate + Ubiquinol-8  (cytosol)
   Genes: bin5.fa_assembly.RAST.CDS.365 and bin5.fa_assembly.RAST.CDS.365_mRNA
Subsystem: superpathway of histidine, purine, and pyrimidine biosynthesis

1. hydrogen peroxide reductase (thioredoxin), EC 1.11.1.-
   H2O2 + trdrd → 2 H2O + trdox  (cytosol)
   Genes: bin5.fa_assembly.RAST.CDS.1482 and bin5.fa_assembly.RAST.CDS.1482_mRNA
Subsystem: Cofactor and Prosthetic Group Metabolism

1. ATP:Sedoheptulose 7-phosphate 1-phosphotransferase, EC 2.7.1.11
   ATP + Sedoheptulose7-phosphate → ADP + H+ + Sedoheptulose 1,7-bisphosphate  (cytosol)
   Genes: bin5.fa_assembly.RAST.CDS.248 and bin5.fa_assembly.RAST.CDS.248_mRNA and bin5.fa_assembly.RAST.CDS.622_mRNA and bin5.fa_assembly.RAST.CDS.622
Subsystem: sedoheptulose bisphosphate bypass

1. propanal:NAD+ oxidoreductase (CoA-acylating), EC 1.2.1.-, 1.2.1.87
   NAD + CoA + Propanal ⇌ NADH + H+ + Propionyl-CoA  (cytosol)
   Genes: bin5.fa_assembly.RAST.CDS.1749 and bin5.fa_assembly.RAST.CDS.1749_mRNA
Subsystem: Xylene degradation

1. L-Phenylalanine:2-oxoglutarate aminotransferase, EC 2.6.1.5, 2.6.1.1, 2.6.1.57, 2.6.1.58, 2.6.1.9
   2-Oxoglutarate + L-Phenylalanine ⇌ L-Glutamate + Phenylpyruvate  (cytosol)
   Genes: (bin5.fa_assembly.RAST.CDS.704_mRNA and bin5.fa_assembly.RAST.CDS.778 and bin5.fa_assembly.RAST.CDS.704 and bin5.fa_assembly.RAST.CDS.521_mRNA and bin5.fa_assembly.RAST.CDS.1271 and bin5.fa_assembly.RAST.CDS.1845 and bin5.fa_assembly.RAST.CDS.1797 and bin5.fa_assembly.RAST.CDS.778_mRNA and bin5.fa_assembly.RAST.CDS.1797_mRNA and bin5.fa_assembly.RAST.CDS.521) or bin5.fa_assembly.RAST.CDS.1845
Subsystem: Phenylalanine metabolism

1. Palmitoyl-CoA:L-serine C-palmitoyltransferase (decarboxylating), EC 2.3.1.50
   L-Serine + H+ + Palmitoyl-CoA → CoA + CO2 + 3-Dehydrosphinganine  (cytosol)
   Genes: bin5.fa_assembly.RAST.CDS.1729_mRNA and bin5.fa_assembly.RAST.CDS.1729
Subsystem: Sphingolipid metabolism

1. 3-oxo-pimeloyl-[acp] methyl ester reductase, EC 1.1.1.100
   NADPH + H+ + 3-Ketopimeloyl-ACP-methyl-esters ⇌ NADP + 3-hydroxypimeloyl-ACP-methyl-esters  (cytosol)
   Genes: bin5.fa_assembly.RAST.CDS.1488_mRNA and bin5.fa_assembly.RAST.CDS.2070_mRNA and bin5.fa_assembly.RAST.CDS.1488 and bin5.fa_assembly.RAST.CDS.2070 and bin5.fa_assembly.RAST.CDS.2278 and bin5.fa_assembly.RAST.CDS.2278_mRNA
Subsystem: biotin biosynthesis I

1. pyruvate:NAD+ 2-oxidoreductase (CoA-acetylating), EC 2.3.1.12, 1.2.1.-, 1.2.4.1, 1.8.1.4
   NAD + CoA + Pyruvate ⇌ NADH + CO2 + Acetyl-CoA  (cytosol)
   Genes: bin5.fa_assembly.RAST.CDS.359 and bin5.fa_assembly.RAST.CDS.1094_mRNA and bin5.fa_assembly.RAST.CDS.2185_mRNA and bin5.fa_assembly.RAST.CDS.2185 and bin5.fa_assembly.RAST.CDS.359_mRNA and bin5.fa_assembly.RAST.CDS.358_mRNA and bin5.fa_assembly.RAST.CDS.358 and bin5.fa_assembly.RAST.CDS.1094
Subsystem: pyruvate fermentation to acetate and lactate I

1. tungstate transport via ABC system (periplasm), EC 7.3.2.g
   H2O [cytosol] + ATP [cytosol] + tungstate [extracellular space] → ADP [cytosol] + Phosphate [cytosol] + H+ [cytosol] + tungstate [cytosol]
   Genes: bin5.fa_assembly.RAST.CDS.851 and bin5.fa_assembly.RAST.CDS.849 and bin5.fa_assembly.RAST.CDS.849_mRNA and bin5.fa_assembly.RAST.CDS.851_mRNA
Subsystem: bis(tungstenpterin) cofactor biosynthesis

1. D-sorbitol transport via PEP:Pyr PTS (periplasm)
   Phosphoenolpyruvate [cytosol] + Sorbitol [extracellular space] → Pyruvate [cytosol] + D-mannitol-1-phosphate [cytosol]
   Genes: bin5.fa_assembly.RAST.CDS.736 and bin5.fa_assembly.RAST.CDS.420_mRNA and bin5.fa_assembly.RAST.CDS.419 and bin5.fa_assembly.RAST.CDS.420
Subsystem: PEP-dependent transporter

1. F(1)-ATPase, EC 3.6.3.14, 7.1.2.2
   ADP [cytosol] + Phosphate [cytosol] + 4 H+ [extracellular space] ⇌ H2O [cytosol] + ATP [cytosol] + 3 H+ [cytosol]
   Genes: bin5.fa_assembly.RAST.CDS.1779 and bin5.fa_assembly.RAST.CDS.1541 and bin5.fa_assembly.RAST.CDS.1778_mRNA and bin5.fa_assembly.RAST.CDS.1540_mRNA and bin5.fa_assembly.RAST.CDS.1542_mRNA and bin5.fa_assembly.RAST.CDS.1542 and bin5.fa_assembly.RAST.CDS.1779_mRNA and bin5.fa_assembly.RAST.CDS.1540 and bin5.fa_assembly.RAST.CDS.1778 and bin5.fa_assembly.RAST.CDS.1541_mRNA
Subsystem: ATP biosynthesis

1. NADPH-thioredoxin reductase, EC 1.8.1.9
   NADP + Red-Thioredoxin ⇌ NADPH + H+ + Ox-Thioredoxin  (cytosol)
   Genes: bin5.fa_assembly.RAST.CDS.904 and bin5.fa_assembly.RAST.CDS.904_mRNA and bin5.fa_assembly.RAST.CDS.1136_mRNA and bin5.fa_assembly.RAST.CDS.1136
Subsystem: thioredoxin pathway

1. maltodextrin phosphorylase, EC 2.4.1.1
   Phosphate + Maltotetraose ⇌ Glucose-1-phosphate + Amylotriose  (cytosol)
   Genes: bin5.fa_assembly.RAST.CDS.1835_mRNA and bin5.fa_assembly.RAST.CDS.1835
Subsystem: glycogen degradation I

1. O2 transport via diffusion
   O2 [extracellular space] → O2 [cytosol]
Subsystem: Transport, Endoplasmic Reticular

1. L-2-amino-3-oxobutanoate decarboxylation (spontaneous)
   H+ + L-2-Amino-acetoacetate → CO2 + Aminoacetone  (cytosol)
Subsystem: aminopropanol phosphate biosynthesis II

1. RXN-8243
   H2O2 + 2-Oxo-6-aminocaproate → H2O + CO2 + 5-Aminopentanoate  (cytosol)
Subsystem: L-lysine degradation VII

1. CoA transporter
   CoA [extracellular space] → CoA [cytosol]
Subsystem: Transport, Nuclear

1. L-glutamine reversible transport via proton symport
   L-Glutamine [extracellular space] + H+ [extracellular space] → L-Glutamine [cytosol] + H+ [cytosol]
Subsystem: Transport, Vacuolar

1. D-arabinose-5-phosphate aldose-ketose-isomerase, EC 5.3.1.13
   D-Ribulose5-phosphate → D-Arabinose5-phosphate  (cytosol)
Subsystem: superpathway of (Kdo)2-lipid A biosynthesis

1. sirohydrochlorin ferrochetalase
   sirohydrochlorin 2 + Fe2+ → 2 H+ + Siroheme  (cytosol)
2. 2-succinyl-6-hydroxy-2,4-cyclohexadiene-1-carboxylate synthase
   Isochorismate + 4-Oxobutanoate → SHCHC + Pyruvate  (cytosol)
Subsystem: Cofactor Metabolism

1. 2,5-Diaminopentanoate:2-oxoglutarate aminotransferase, EC 2.6.1.8
   2-Oxoglutarate + Ornithine → 2-Oxo-5-aminovalerate + L-Glutamate  (cytosol)
Subsystem: L-proline biosynthesis IV

1. 3-isopropylmalate dehydrogenase
   NAD + 2-Isopropylmalate → NADH + CO2 + 4MOP  (cytosol)
Subsystem: Valine, leucine, and isoleucine metabolism

1. rxn02327
   Urea + 2-Oxo-5-aminovalerate → 2-Oxo-5-guanidinopentanoate + H2O  (cytosol)
Subsystem: L-arginine degradation XI

1. trans-hexaprenyltranstransferase, EC 2.5.1.-, 2.5.1.30
   all-trans-Hexaprenyl diphosphate + Isopentenyldiphosphate → PPi + H+ + all-trans-Heptaprenyl diphosphate  (cytosol)
Subsystem: Teichoic acid biosynthesis

1. acyl-[acyl-carrier-protein] synthetase  (n-C8:0), EC 6.2.1.20, 6.2.1.47
   octanoate + ATP + ACP → PPi + AMP + H+ + Octanoyl-ACP  (cytosol)
Subsystem: Cell Envelope Biosynthesis

1. L-Glutamate:methylamine ligase (ADP-forming), EC 6.3.4.12
   ATP + L-Glutamate + Methanamine → N5-Methyl-L-glutamine + ADP + Phosphate + H+  (cytosol)
Subsystem: superpathway of trimethylamine degradation

1. (S)-3-methyl-2-oxopentanoate:NAD+ 2-oxidoreductase (CoA-methylbutanoylating), EC 1.2.1.25, 1.2.1.-
   NADH + CO2 + 2-Methylbutyryl-CoA → NAD + CoA + 3MOP  (cytosol)
Subsystem: L-isoleucine degradation I

1. fatty acid synthase (n-C18:0)
   2 NADPH + 3 H+ + Malonyl-CoA + Palmitate → H2O + 2 NADP + CoA + CO2 + ocdca  (cytosol)
Subsystem: Fatty Acid Metabolism

1. Pyridoxal 5-phosphate synthase
   L-Glutamine + Glyceraldehyde3-phosphate + D-Ribulose5-phosphate → 3 H2O + Phosphate + Pyridoxal phosphate + L-Glutamate + H+  (cytosol)
Subsystem: Vitamin B6 metabolism